One subsystem of KBase model GCF_000468615.2, a genome-scale metabolic model of Cellulophaga baltica 18: 3 reactions and 3 genes.
The model file names no subsystems; reactions are grouped by the subsystem or pathway that their identifiers have in BiGG, VMH, KEGG or MetaCyc, so a group may be only a fragment of its pathway.

reaction | equation | compartment | EC | gene rule | PMID
UDP-N-acetylmuramate:L-alanine ligase (ADP-forming) | ATP + L-Alanine + UDP-MurNAc -> ADP + Phosphate + H+ + UDP-N-acetylmuramoyl-L-alanine | cytosol | 6.3.2.8 | murC | -
UDP-N-acetylmuramoyl-L-alanine:D-glutamate ligase(ADP-forming) | ATP + D-Glutamate + UDP-N-acetylmuramoyl-L-alanine -> ADP + Phosphate + H+ + UDP-N-acetylmuramoyl-L-alanyl-D-glutamate | cytosol | 6.3.2.9 | murD | -
glutamate racemase | L-Glutamate <-> D-Glutamate | cytosol | 5.1.1.3 | murI | -

Subsystem: D-Glutamine and D-glutamate metabolism